# Fatty Acid Oxidation (SMP0374273)

Organism: Escherichia coli 042
Category: Metabolite Pathway / Metabolic
Propagated by homology from SMP0000781

## Description
Fatty acid oxidation is also known as beta-oxidation. The fatty acid oxidation pathway converts fatty acids into acetyl-CoA under both anaerobic and aerobic conditions. Enzymes in this pathway can process short and long chain fatty acids, both starting the conversion of acyl-CoA to enoyl-CoA. The pathway continues in a cycle, each turn removing two carbon atoms from the input acyl-CoA to produce acetyl-CoA and NADH. Fatty acids are an important source of energy because they can be reduced due to their anhydrous properties. In addition, fatty acid oxidation yields more energy when compared to carbohydrates.

## References
PMID 9748275, PMID 9097039, PMID 9278503, PMID 9205837, PMID 16738553, PMID 2191949, PMID 2204034, PMID 1699931, PMID 1460045, PMID 8107670, PMID 9097040, PMID 19165319